One subsystem of KBase model GCF_000195875.1, a genome-scale metabolic model of Mycoplasmopsis pulmonis UAB CTIP: 3 reactions.
The model file names no subsystems; reactions are grouped by the subsystem or pathway that their identifiers have in BiGG, VMH, KEGG or MetaCyc, so a group may be only a fragment of its pathway.

1. Undecaprenyl-diphosphate phosphohydrolase, EC 3.6.1.27
   H2O + Bactoprenyl diphosphate => Phosphate + 2 H+ + Undecaprenylphosphate  (cytosol)

2. UDP-N-acetylmuramoyl-L-alanyl-gamma-D-glutamyl-meso-2,6-diaminopimeloyl-D-alanyl-D-alanine:undecaprenyl-phosphate phospho-N-acetylmuramoyl-pentapeptide-transferase, EC 2.7.8.13
   Undecaprenylphosphate + UDP-N-acetylmuramoyl-L-alanyl-D-glutamyl-6-carboxy-L-lysyl-D-alanyl- D-alanine => UMP + Undecaprenyl-diphospho-N-acetylmuramoyl-L-alanyl-D-glutamyl-meso-2-6-diaminopimeloyl-D-alanyl-D-alanine  (cytosol)

3. UDP-N-acetyl-D-glucosamine:undecaprenyl-diphospho-N-acetylmuramoyl-L-alanyl-gamma-D-glutamyl-meso-2,6-diaminopimeloyl-D-alanyl-D-alanine 4-beta-N-acetylglucosaminlytransferase, EC 2.4.1.227
   UDP-N-acetylglucosamine + Undecaprenyl-diphospho-N-acetylmuramoyl-L-alanyl-D-glutamyl-meso-2-6-diaminopimeloyl-D-alanyl-D-alanine => UDP + Undecaprenyl-diphospho-N-acetylmuramoyl--N-acetylglucosamine-L-ala-D-glu-meso-2-6-diaminopimeloyl-D-ala-D-ala  (cytosol)

Subsystem: Peptidoglycan biosynthesis